beta-Alanine metabolism in Fusobacterium gonidiaformans (metagenomic species pangenome msp_1081)
Subsystem of Gut microbiome atlas model msp_1081, a genome-scale metabolic model of Fusobacterium gonidiaformans (metagenomic species pangenome msp_1081). It holds 3 reactions.
The model file names no subsystems; reactions are grouped by the subsystem or pathway that their identifiers have in BiGG, VMH, KEGG or MetaCyc, so a group may be only a fragment of its pathway.

- 3-Hydroxypropanoyl-CoA ⇌ H2O + Acrylyl-CoA in the cytosol. 3-Hydroxypropionyl-CoA hydro-lyase (EC 4.2.1.17), no gene assigned.
- Acrylyl-CoA + FADH2 → FAD + Propionyl-CoA in the cytosol. Propanoyl-CoA:(acceptor) 2,3-oxidoreductase (EC 1.3.99.3), no gene assigned.
- H2O + 3-Hydroxypropanoyl-CoA → CoA + H+ + Hydracrylic acid in the cytosol. rxn02261 (EC 3.1.2.4), no gene assigned.